172827.0 (lanl/friendlyNets): Riboflavin metabolism
Organism: Meiothermus taiwanensis
8 reactions and 4 genes.
The model file names no subsystems; reactions are grouped by the subsystem or pathway that their identifiers have in BiGG, VMH, KEGG or MetaCyc, so a group may be only a fragment of its pathway.

- D-Ribulose5-phosphate => Formate + 3-4-dihydroxy-2-butanone4-phosphate + H+ in the cytosol. D-ribulose 5-phosphate formate-lyase (L-3,4-dihydroxybutan-2-one 4-phosphate-forming) (EC 4.1.99.12), encoded by WP_027888394.1.
- 4--1-D-Ribitylamino-5-aminouracil + 3-4-dihydroxy-2-butanone4-phosphate => 6-7-Dimethyl-8--1-D-ribityllumazine + 2 H2O + Phosphate + H+ in the cytosol. 5-amino-6-(D-ribitylamino)uracil butanedionetransferase (EC 2.5.1.78), encoded by WP_027888391.1.
- H+ + 2 6-7-Dimethyl-8--1-D-ribityllumazine => Riboflavin + 4--1-D-Ribitylamino-5-aminouracil in the cytosol. 6,7-Dimethyl-8-(1-D-ribityl)lumazine:6,7-dimethyl-8-(1-D-ribityl)lumazine 2,3-butanediyltransferase (EC 2.5.1.9), encoded by WP_082827253.1.
- Riboflavin + ATP => FMN + ADP + H+ in the cytosol. ATP:riboflavin 5'-phosphotransferase (EC 2.7.1.26), encoded by WP_081698392.1.
- ATP + FMN => PPi + FAD in the cytosol. ATP:FMN adenylyltransferase (EC 2.7.7.2), encoded by WP_081698392.1.
- 3 H2O + GTP => 2,5-Diamino-6-(5'-phosphoribosylamino)-4-pyrimidineone + PPi + Formate + 3 H+ in the cytosol. GTP 7,8-8,9-dihydrolase (diphosphate-forming) (EC 3.5.4.25), encoded by WP_027888394.1.
- NADH + H+ + 2,5-Diamino-6-(5'-phosphoribosylamino)-4-pyrimidineone => 2,5-diamino-6-ribitylamino-4(3H)-pyrimidinone 5'-phosphate + NAD in the cytosol. 2,5-diamino-6-(5-phospho-D-ribitylamino)pyrimidin-4(3H)-one:NAD+ 1'-oxidoreductase (EC 1.1.1.302), no gene assigned.
- H2O + H+ + 2,5-diamino-6-ribitylamino-4(3H)-pyrimidinone 5'-phosphate => NH3 + 5-Amino-6--5-phosphoribitylaminouracil in the cytosol. 2,5-diamino-6-ribitylamino-4(3H)-pyrimidinone 5'-phosphate deaminase (EC 3.5.4.-), no gene assigned.